One subsystem of Generic genome-scale metabolic model of Homo sapiens (QuantitativeBiology/ai-hackathon-humangem), a genome-scale metabolic model of Homo sapiens: 68 reactions and 9 genes.

reaction | equation | compartment | EC | gene rule | PMID
Propanoyl-CoA hydrolase | H2O + propanoyl-CoA => CoA + H+ + propanoate | cytosol | 3.1.2.2 | ACOT7 | 11013297, 11013297
Lauroyl-CoA hydrolase | H2O + lauroyl-CoA => CoA + H+ + lauric acid | cytosol | 3.1.2.2 | ACOT1 or ACOT7 or BAAT or ACOT13 | -
Tridecanoyl-CoA hydrolase | H2O + tridecanoyl-CoA => CoA + H+ + tridecylic acid | cytosol | 3.1.2.2 | ACOT1 or ACOT7 or BAAT or ACOT13 | -
Myristoyl-CoA hydrolase | H2O + myristoyl-CoA => CoA + H+ + myristic acid | cytosol | 3.1.2.2 | ACOT1 or ACOT7 or BAAT or ACOT13 or THEM4 | -
(9E)-tetradecenoyl-CoA hydrolase | (9E)-tetradecenoyl-CoA + H2O => (9E)-tetradecenoic acid + CoA + H+ | cytosol | 3.1.2.2 | ACOT1 or ACOT7 or BAAT or ACOT13 or THEM4 | -
(7Z)-tetradecenoyl-CoA hydrolase | (7Z)-tetradecenoyl-CoA + H2O => (7Z)-tetradecenoic acid + CoA + H+ | cytosol | 3.1.2.2 | ACOT1 or ACOT7 or BAAT or ACOT13 or THEM4 | -
5-tetradecenoyl-CoA hydrolase | 5-tetradecenoyl-CoA + H2O => CoA + H+ + physeteric acid | cytosol | 3.1.2.2 | ACOT1 or ACOT7 or BAAT or THEM4 | -
Pentadecanoyl-CoA hydrolase | H2O + pentadecanoyl-CoA => CoA + H+ + pentadecylic acid | cytosol | 3.1.2.2 | ACOT1 or ACOT7 or BAAT or ACOT13 or THEM4 | -
Palmitoyl-CoA hydrolase | H2O + palmitoyl-CoA => CoA + H+ + palmitate | cytosol | 3.1.2.2 | ACOT1 or ACOT7 or BAAT or ACOT13 or THEM4 | -
Palmitoleoyl-CoA hydrolase | H2O + palmitoleoyl-CoA => CoA + H+ + palmitolate | cytosol | 3.1.2.2 | ACOT1 or ACOT7 or BAAT or ACOT13 or THEM4 | -
7-hexadecenoyl-CoA hydrolase | 7-hexadecenoyl-CoA + H2O => 7-palmitoleic acid + CoA + H+ | cytosol | 3.1.2.2 | ACOT1 or ACOT7 or BAAT or ACOT13 or THEM4 | -
Heptadecanoyl-CoA hydrolase | H2O + heptadecanoyl-CoA => CoA + H+ + margaric acid | cytosol | 3.1.2.2 | ACOT1 or ACOT7 or BAAT or ACOT13 or THEM4 | -
(10Z)-heptadecenoyl-CoA hydrolase | (10Z)-heptadecenoyl-CoA + H2O => (10Z)-heptadecenoic acid + CoA + H+ | cytosol | 3.1.2.2 | ACOT1 or ACOT7 or BAAT or THEM4 | -
9-heptadecenoyl-CoA hydrolase | 9-heptadecenoyl-CoA + H2O => 9-heptadecylenic acid + CoA + H+ | cytosol | 3.1.2.2 | ACOT1 or ACOT7 or BAAT or ACOT13 or THEM4 | -
Stearoyl-CoA hydrolase | H2O + stearoyl-CoA => CoA + H+ + stearate | cytosol | 3.1.2.2 | ACOT1 or ACOT7 or BAAT or ACOT13 or THEM4 | 10092594, 9153233, 16103133, 16940157, 16103133, 16940157, 10578051, 16103133, 16940157, 16103133, 16940157, 16103133, 16940157, 16940157
(13Z)-octadecenoyl-CoA hydrolase | (13Z)-octadecenoyl-CoA + H2O => (13Z)-octadecenoic acid + CoA + H+ | cytosol | 3.1.2.2 | ACOT1 or ACOT7 or BAAT or ACOT13 or THEM4 | -
Cis-vaccenoyl-CoA hydrolase | cis-vaccenoyl-CoA + H2O => cis-vaccenic acid + CoA + H+ | cytosol | 3.1.2.2 | ACOT1 or ACOT7 or BAAT or ACOT13 or THEM4 | -
Oleoyl-CoA hydrolase | H2O + oleoyl-CoA => CoA + H+ + oleate | cytosol | 3.1.2.2 | ACOT1 or ACOT7 or BAAT or ACOT13 or THEM4 | -
(9E)-octadecenoyl-CoA hydrolase | (9E)-octadecenoyl-CoA + H2O => CoA + elaidate + H+ | cytosol | 3.1.2.2 | ACOT1 or ACOT7 or BAAT or ACOT13 or THEM4 | -
(7Z)-octadecenoyl-CoA hydrolase | (7Z)-octadecenoyl-CoA + H2O => (7Z)-octadecenoic acid + CoA + H+ | cytosol | 3.1.2.2 | ACOT1 or ACOT7 or BAAT or ACOT13 or THEM4 | -
(6Z,9Z)-octadecadienoyl-CoA hydrolase | (6Z,9Z)-octadecadienoyl-CoA + H2O => (6Z,9Z)-octadecadienoic acid + CoA + H+ | cytosol | 3.1.2.2 | ACOT1 or ACOT7 or BAAT or ACOT13 or THEM4 | -
Nonadecanoyl-CoA hydrolase | H2O + nonadecanoyl-CoA => CoA + H+ + nonadecylic acid | cytosol | 3.1.2.2 | ACOT1 or BAAT or ACOT6 | -
Eicosanoyl-CoA hydrolase | eicosanoyl-CoA + H2O => CoA + eicosanoate + H+ | cytosol | 3.1.2.2 | ACOT1 or BAAT or ACOT6 | 10092594, 9153233, 16103133, 16940157, 16103133, 16940157, 10578051, 16103133, 16940157, 16103133, 16940157, 16103133, 16940157, 16940157
(13Z)-eicosenoyl-CoA hydrolase | (13Z)-eicosenoyl-CoA + H2O => (13Z)-eicosenoic acid + CoA + H+ | cytosol | 3.1.2.2 | ACOT1 or BAAT or ACOT6 | -
(11Z)-eicosenoyl-CoA hydrolase | (11Z)-eicosenoyl-CoA + H2O => cis-gondoic acid + CoA + H+ | cytosol | 3.1.2.2 | ACOT1 or BAAT or ACOT6 | -
9-eicosenoyl-CoA hydrolase | 9-eicosenoyl-CoA + H2O => 9-eicosenoic acid + CoA + H+ | cytosol | 3.1.2.2 | ACOT1 or BAAT or ACOT6 | -
(8Z,11Z)-eicosadienoyl-CoA hydrolase | (8Z,11Z)-eicosadienoyl-CoA + H2O => 8,11-eicosadienoic acid + CoA + H+ | cytosol | 3.1.2.2 | ACOT1 or BAAT or ACOT6 | -
(5Z,8Z,11Z)-eicosatrienoyl-CoA hydrolase | (5Z,8Z,11Z)-eicosatrienoyl-CoA + H2O => CoA + H+ + mead acid | cytosol | 3.1.2.2 | ACOT1 or BAAT or ACOT6 | -
Heneicosanoyl-CoA hydrolase | H2O + heneicosanoyl-CoA => CoA + H+ + heneicosanoic acid | cytosol | 3.1.2.2 | BAAT or ACOT6 | -
Docosanoyl-CoA hydrolase | docosanoyl-CoA + H2O => behenic acid + CoA + H+ | cytosol | 3.1.2.2 | BAAT or ACOT6 | 10092594, 9153233, 16103133, 16940157, 16103133, 16940157, 10578051, 16103133, 16940157, 16103133, 16940157, 16103133, 16940157, 16940157
(13Z)-docosenoyl-CoA hydrolase | (13Z)-docosenoyl-CoA + H2O => cis-erucic acid + CoA + H+ | cytosol | 3.1.2.2 | BAAT or ACOT6 | -
(11Z)-docosenoyl-CoA hydrolase | (11Z)-docosenoyl-CoA + H2O => cis-cetoleic acid + CoA + H+ | cytosol | 3.1.2.2 | BAAT or THEM4 | -
Tricosanoyl-CoA hydrolase | H2O + tricosanoyl-CoA => CoA + H+ + tricosanoic acid | cytosol | 3.1.2.2 | BAAT or ACOT6 | -
Tetracosenoyl-CoA hydrolase | H2O + tetracosanoyl-CoA => CoA + H+ + lignocerate | cytosol | 3.1.2.2 | BAAT or THEM4 | 10092594, 9153233, 16103133, 16940157, 16103133, 16940157, 10578051, 16103133, 16940157, 16103133, 16940157, 16103133, 16940157, 16940157
(15Z)-tetracosenoyl-CoA hydrolase | (15Z)-tetracosenoyl-CoA + H2O => CoA + H+ + nervonic acid | cytosol | 3.1.2.2 | BAAT or ACOT6 | -
Hexacosanoyl-CoA hydrolase | H2O + hexacosanoyl-CoA => cerotic acid + CoA + H+ | cytosol | 3.1.2.2 | BAAT or ACOT6 | -
Hexacosenoyl-CoA hydrolase | H2O + hexacosenoyl-CoA => CoA + H+ + ximenic acid | cytosol | 3.1.2.2 | BAAT or ACOT6 | -
Linolenoyl-CoA hydrolase | H2O + linolenoyl-CoA => CoA + H+ + linolenate | cytosol | 3.1.2.2 | ACOT1 or ACOT7 or BAAT | -
(6Z,9Z,12Z,15Z)-octadecatetraenoyl-CoA hydrolase | (6Z,9Z,12Z,15Z)-octadecatetraenoyl-CoA + H2O => CoA + H+ + stearidonic acid | cytosol | 3.1.2.2 | ACOT1 or ACOT7 or BAAT or THEM4 | -
(8Z,11Z,14Z,17Z)-eicosatetraenoyl-CoA hydrolase | (8Z,11Z,14Z,17Z)-eicosatetraenoyl-CoA + H2O => CoA + H+ + omega-3-arachidonic acid | cytosol | 3.1.2.2 | ACOT1 or BAAT or ACOT6 | -
(5Z,8Z,11Z,14Z,17Z)-eicosapentaenoyl-CoA hydrolase | (5Z,8Z,11Z,14Z,17Z)-eicosapentaenoyl-CoA + H2O => CoA + EPA + H+ | cytosol | 3.1.2.2 | ACOT1 or BAAT or ACOT6 | -
(7Z,10Z,13Z,16Z,19Z)-docosapentaenoyl-CoA hydrolase | (7Z,10Z,13Z,16Z,19Z)-docosapentaenoyl-CoA + H2O => CoA + DPA + H+ | cytosol | 3.1.2.2 | BAAT or ACOT6 | -
(9Z,12Z,15Z,18Z,21Z)-tetracosapentaenoyl-CoA hydrolase | (9Z,12Z,15Z,18Z,21Z)-tetracosapentaenoyl-CoA + H2O => (9Z,12Z,15Z,18Z,21Z)-TPA + CoA + H+ | cytosol | 3.1.2.2 | BAAT or ACOT6 | -
(6Z,9Z,12Z,15Z,18Z,21Z)-tetracosahexaenoyl-CoA hydrolase | (6Z,9Z,12Z,15Z,18Z,21Z)-tetracosahexaenoyl-CoA + H2O => (6Z,9Z,12Z,15Z,18Z,21Z)-THA + CoA + H+ | cytosol | 3.1.2.2 | BAAT or ACOT6 | -
(4Z,7Z,10Z,13Z,16Z,19Z)-docosahexaenoyl-CoA hydrolase | (4Z,7Z,10Z,13Z,16Z,19Z)-docosahexaenoyl-CoA + H2O => CoA + DHA + H+ | cytosol | 3.1.2.2 | BAAT or ACOT6 | -
(11Z,14Z,17Z)-eicosatrienoyl-CoA hydrolase | (11Z,14Z,17Z)-eicosatrienoyl-CoA + H2O => (11Z,14Z,17Z)-eicosatrienoic acid + CoA + H+ | cytosol | 3.1.2.2 | ACOT1 or ACOT7 or BAAT | -
13,16,19-docosatrienoyl-CoA hydrolase | 13,16,19-docosatrienoyl-CoA + H2O => 13,16,19-docosatrienoic acid + CoA + H+ | cytosol | 3.1.2.2 | BAAT or ACOT6 | -
10,13,16,19-docosatetraenoyl-CoA hydrolase | 10,13,16,19-docosatetraenoyl-CoA + H2O => 10,13,16,19-docosatetraenoic acid + CoA + H+ | cytosol | 3.1.2.2 | BAAT or ACOT6 | -
12,15,18,21-tetracosatetraenoyl-CoA hydrolase | 12,15,18,21-tetracosatetraenoyl-CoA + H2O => 12,15,18,21-tetracosatetraenoic acid + CoA + H+ | cytosol | 3.1.2.2 | BAAT or ACOT6 | -
Linoleoyl-CoA hydrolase | H2O + linoleoyl-CoA => CoA + H+ + linoleate | cytosol | 3.1.2.2 | ACOT1 or ACOT7 or BAAT or ACOT13 or THEM4 | -
Gamma-linolenoyl-CoA hydrolase | gamma-linolenoyl-CoA + H2O => CoA + gamma-linolenate + H+ | cytosol | 3.1.2.2 | ACOT1 or ACOT7 or BAAT or ACOT13 or THEM4 | -
Dihomo-gamma-linolenoyl-CoA hydrolase | dihomo-gamma-linolenoyl-CoA + H2O => CoA + dihomo-gamma-linolenate + H+ | cytosol | 3.1.2.2 | ACOT1 or ACOT7 or BAAT or ACOT13 or THEM4 | -
Arachidonyl-CoA hydrolase | arachidonoyl-CoA + H2O => arachidonate + CoA + H+ | cytosol | 3.1.2.2 | ACOT1 or ACOT7 or BAAT or ACOT13 or THEM4 | -
(7Z,10Z,13Z,16Z)-docosatetraenoyl-CoA hydrolase | (7Z,10Z,13Z,16Z)-docosatetraenoyl-CoA + H2O => adrenic acid + CoA + H+ | cytosol | 3.1.2.2 | BAAT or ACOT6 | -
(9Z,12Z,15Z,18Z)-tetracosatetraenoyl-CoA hydrolase | (9Z,12Z,15Z,18Z)-tetracosatetraenoyl-CoA + H2O => (9Z,12Z,15Z,18Z)-TTA + CoA + H+ | cytosol | 3.1.2.2 | BAAT or ACOT6 | -
(6Z,9Z,12Z,15Z,18Z)-tetracosapentaenoyl-CoA hydrolase | (6Z,9Z,12Z,15Z,18Z)-tetracosapentaenoyl-CoA + H2O => (6Z,9Z,12Z,15Z,18Z)-TPA + CoA + H+ | cytosol | 3.1.2.2 | BAAT or ACOT6 | -
(4Z,7Z,10Z,13Z,16Z)-docosapentaenoyl-CoA hydrolase | (4Z,7Z,10Z,13Z,16Z)-docosapentaenoyl-CoA + H2O => (4Z,7Z,10Z,13Z,16Z)-DPA + CoA + H+ | cytosol | 3.1.2.2 | BAAT or THEM4 | -
(11Z,14Z)-eicosadienoyl-CoA hydrolase | (11Z,14Z)-eicosadienoyl-CoA + H2O => (11Z,14Z)-eicosadienoic acid + CoA + H+ | cytosol | 3.1.2.2 | ACOT1 or BAAT or ACOT6 | -
(13Z,16Z)-docosadienoyl-CoA hydrolase | (13Z,16Z)-docosadienoyl-CoA + H2O => (13Z,16Z)-docosadienoic acid + CoA + H+ | cytosol | 3.1.2.2 | BAAT or ACOT6 | -
10,13,16-docosatrienoyl-CoA hydrolase | 10,13,16-docosatrienoyl-CoA + H2O => (10Z,13Z,16Z)-docosatrienoic acid + CoA + H+ | cytosol | 3.1.2.2 | BAAT or THEM4 | -
Propanoyl-CoA hydrolase (peroxisomal) | H2O + propanoyl-CoA => CoA + H+ + propanoate | peroxisome | 3.1.2.2 | ACOT8 | 11013297, 11013297
Acetyl-CoA hydrolase (peroxisomal) | acetyl-CoA + H2O => acetate + CoA + H+ | peroxisome | 3.1.2.27 | ACOT8 or ACOT4 | 10092594, 16756494
Formyl-CoA hydrolase | formyl-CoA + H2O => CoA + formate + H+ | peroxisome | - | - | 9166898
Formyl-CoA hydrolase | formyl-CoA + H2O => CoA + formate + H+ | cytosol | - | - | 9166898
Butyryl-CoA hydrolase | butyryl-CoA + H2O => butyrate + CoA + H+ | cytosol | 3.1.2.2 | ACOT12 | -
Octanoyl-CoA hydrolase | H2O + octanoyl-CoA => CoA + H+ + octanoic acid | cytosol | 3.1.2.2 | ACOT7 | -
Decanoyl-CoA hydrolase | decanoyl-CoA + H2O => CoA + decanoic acid + H+ | cytosol | 3.1.2.2 | ACOT7 | -
Undecanoyl-CoA hydrolase | H2O + undecanoyl-CoA => CoA + H+ + undecylic acid | cytosol | 3.1.2.2 | ACOT7 | -

Subsystem: Acyl-CoA hydrolysis